# Chlorocyclohexane and chlorobenzene degradation - Bacillus subtilis subsp. natto BEST195
KEGG pathway bso00361
Organism: Bacillus subtilis subsp. natto BEST195 (Prokaryotes > Bacteria > Bacilli > Bacillus)
Projected from a reference pathway through KEGG orthologs, so not all of it need apply to this organism.
Class: Metabolism > Xenobiotics biodegradation and metabolism

[Reactions]
Chloroacetic acid => Glycolate. Chloroacetic acid + H2O <=> Glycolate + Hydrochloric acid (R05287, EC 3.8.1.2). Catalysed by 2-haloacid dehalogenase: yfnB (BSNT_07120).
4-Chlorocatechol => 5-Chloro-2-hydroxymuconic semialdehyde. 4-Chlorocatechol + Oxygen <=> 5-Chloro-2-hydroxymuconic semialdehyde (R05406, EC 1.13.11.2). Catalysed by catechol 2,3-dioxygenase: yfiE (BSNT_07204).
